starting_model (opencobra/cobratoolbox): Fructose and Mannose Metabolism
Organism: Homo sapiens
16 reactions and 29 genes.

reaction | equation | compartment | EC | gene rule | PMID
Fucokinase | ATP(4-) + L-fucose -> H+ + ADP + L-Fucose 1-phosphate | cytosol | 2.7.1.52 | FCSK | -
Fucose-1-phosphate guanylyltransferase | H+ + GTP + L-Fucose 1-phosphate <-> Diphosphate + GDP-L-fucose | cytosol | 2.7.7.30 | FPGT | -
Hexokinase (D-mannose:ATP) | ATP(4-) + D-Mannose -> H+ + ADP + D-Mannose 6-phosphate | cytosol | 2.7.1.1, 2.7.1.7 | (HK1) or (GCK) or (HK1) or (GCK) or (HK1) or (HK2) or (HK1) or (HK1) or (HK3) or (HKDC1) or (GCK) | -
Mannose-6-phosphate isomerase | D-Mannose 6-phosphate <-> D-Fructose 6-phosphate | cytosol | 5.3.1.8 | MPI | -
6 phosphofructo 2 kinase | ATP(4-) + D-Fructose 6-phosphate -> H+ + ADP + beta-D-fructofuranose 2,6-bisphosphate(4-) | cytosol | 2.7.1.105 | (PFKFB4) or (PFKFB1) or (PFKFB3) or (PFKFB2) | -
Fructose 2 6 bisphosphate 2 phosphatase | H2O + beta-D-fructofuranose 2,6-bisphosphate(4-) -> phosphate + D-Fructose 6-phosphate | cytosol | 3.1.3.46 | (FBP1) or (PFKFB4) or (PFKFB1) or (PFKFB3) or (PFKFB2) or (FBP2) | -
Phosphomannomutase | D-Mannose 1-phosphate <-> D-Mannose 6-phosphate | cytosol | 5.4.2.8 | (PMM1) or (PGM2) or (PMM2) | -
Mannose-1-phosphate guanylyltransferase (GDP) | H+ + GDP + D-Mannose 1-phosphate -> phosphate + GDP-D-mannose | cytosol | 2.7.7.22 | (GMPPA) or (GMPPA) or (GMPPB) or (GMPPB) | -
GDP-D-mannose dehydratase | GDP-D-mannose -> H2O + GDP-4-dehydro-6-deoxy-D-mannose | cytosol | 4.2.1.47 | GMDS | -
GDP-L-fucose synthase | H+ + NADPH + GDP-4-dehydro-6-deoxy-D-mannose -> NADP+ + GDP-L-fucose | cytosol | 1.1.1.271 | GFUS | -
D sorbitol reductase | H+ + NADPH + D-glucose -> NADP+ + D-glucitol | cytosol | 1.1.1.19, 1.1.1.2, 1.1.1.21 | (AKR7A2) or (AKR1A1) or (AKR1B1) or (AKR1A1) | -
D sorbitol dehydrogenase  D fructose producing | NAD+ + D-glucitol -> H+ + NADH + D-Fructose | cytosol | 1.1.1.14, 1.1.1.15 | SORD | -
Hexokinase (D-fructose:ATP) | ATP(4-) + D-Fructose -> H+ + ADP + D-Fructose 6-phosphate | cytosol | 2.7.1.1, 2.7.1.4 | (GCK) or (GCK) or (HK1) or (HK1) or (HK3) or (HK1) or (HK2) or (GCK) or (HK1) or (HKDC1) or (HK1) | -
Ketohexokinase | ATP(4-) + D-Fructose -> H+ + ADP + D-Fructose 1-phosphate | cytosol | 2.7.1.3 | (KHK) or (KHK) | -
D Fructose 1 phosphate D glyceraldehyde 3 phosphate lyase | D-Fructose 1-phosphate <-> Dihydroxyacetone phosphate + D-Glyceraldehyde | cytosol | 4.1.2.13 | (ALDOA) or (ALDOA) or (ALDOA) or (ALDOB) or (ALDOC) | -
Triokinase | ATP(4-) + D-Glyceraldehyde -> H+ + ADP + Glyceraldehyde 3-phosphate | cytosol | 2.7.1.28 | - | -